Aromatic Compound degradation in an organism or community that the file does not name
Subsystem of SRR9220675.asm1 (Gibbons-Lab/2021_microbiome_course_data), a genome-scale metabolic model of an organism or community that the file does not name. It holds 6 reactions and 2 genes.
The model file names no subsystems; reactions are grouped by the subsystem or pathway that their identifiers have in BiGG, VMH, KEGG or MetaCyc, so a group may be only a fragment of its pathway.

reaction | equation | compartment | EC | gene rule | PMID
BZSS: Benzylsuccinate synthase | Fumarate + Toluene <-> Benzylsuccinate | cytosol | 4.1.99.11 | k141_43_49 | -
HMPSCD: 2-[hydroxy(phenyl)methyl]-succinyl-CoA dehydrogenase | (Hydroxymethylphenyl)succinyl-CoA + NAD+ <-> H+ + NADH + O-Succinylbenzoyl-CoA | cytosol | - | k141_79_49 | -
BSCT: Benzoylsuccinyl-CoA thiolase | CoA + 4 H+ + O-Succinylbenzoyl-CoA <-> Benzoyl-CoA + Succinyl-CoA | cytosol | - | - | -
VNDH_2: 4-hydroxybenzaldehyde dehydrogenase | 4-Hydroxybenzaldehyde + H2O + NAD+ <-> 4-Hydroxybenzoate + 2 H+ + NADH | cytosol | 1.2.1.28, 1.2.1.64 | - | -
BZDH: Benzaldehyde dehydrogenase | Benzaldehyde + H2O + NAD+ <-> Benzoate + 2 H+ + NADH | cytosol | 1.2.1.28, 1.2.1.29 | - | -
BCOALIG: Benzoate CoA ligase | ATP + Benzoate + CoA + 4 H+ -> AMP + Benzoyl-CoA + Diphosphate | cytosol | 6.2.1.25 | - | -